Bacillus subtilis 168 iYO844; starch-helper test configuration (mifne/co-cultivation-metabolic-atlas): Fatty acid activation
Organism: Bacillus subtilis subsp. subtilis str. 168
3 reactions and 4 genes.
The model file names no subsystems; reactions are grouped by the subsystem or pathway that their identifiers have in BiGG, VMH, KEGG or MetaCyc, so a group may be only a fragment of its pathway.

1. Fatty acid  CoA ligase  octadecenoate
   ATP + CoA + Octadecenoate (n-C18:1) ⇌ AMP + Octadecenoyl-CoA (n-C18:1CoA) + Diphosphate  (cytosol)
   Genes: ldeI [BSU18250] or lcfB [BSU10270] or yhfT [BSU10360] or lcfA [BSU28560]

2. Fatty acid  CoA ligase  hexadecanoate, EC 6.2.1.3
   ATP + CoA + Hexadecanoate (n-C16:0) ⇌ AMP + Palmitoyl-CoA (n-C16:0CoA) + Diphosphate  (cytosol)
   Genes: lcfB [BSU10270] or yhfT [BSU10360] or ldeI [BSU18250] or lcfA [BSU28560]

3. Fatty acid  CoA ligase  hexadecenoate
   ATP + CoA + Hexadecenoate (n-C16:1) ⇌ AMP + Hexadecenoyl-CoA (n-C16:1CoA) + Diphosphate  (cytosol)
   Genes: lcfA [BSU28560] or lcfB [BSU10270] or yhfT [BSU10360] or ldeI [BSU18250]